P2_B6 (Mvgnu/glyclact): Alternate Carbon and Nitrogen source, Amines and Polyamines Metabolism
Organism: an organism or community that the file does not name
10 reactions and 7 genes.
The model file names no subsystems; reactions are grouped by the subsystem or pathway that their identifiers have in BiGG, VMH, KEGG or MetaCyc, so a group may be only a fragment of its pathway.

1. Creatinase
   Creatine cytosol + H2O → Sarcosine + Urea  (cytosol)

2. Carnitine 3 dehydrogenase
   L-Carnitine + Nicotinamide adenine dinucleotide → 3 dehydrocarnitine + H+ + Nicotinamide adenine dinucleotide - reduced  (cytosol)

3. 3 oxoacid CoA transferase  Succinyl CoA dehydrocarnitine
   3 dehydrocarnitine + Succinyl-CoA → 3 dehydrocarnitine coenzyme A + Succinate  (cytosol)
   Genes: PPNIJLAK_01102

4. Glycine betaine CoA C acetyltransferase
   Coenzyme A + 3 dehydrocarnitine coenzyme A ⇌ Acetyl-CoA + Glycine betaine coenzyme A  (cytosol)
   Genes: PPNIJLAK_00842

5. Glycine betaine CoA thioesterase
   Glycine betaine coenzyme A + H2O → Coenzyme A + Glycine betaine + H+  (cytosol)

6. Putrescine Transaminase  pyruvate
   Putrescine + Pyruvate → 4-Aminobutanal + L-Alanine  (cytosol)
   Genes: PPNIJLAK_02236

7. Gamma glutamyl delta amino valeric acid hydrolase
   Gamma glutamyl gamma delta Aminovalerate acid + H2O → 5-Aminopentanoate + L-Glutamate  (cytosol)
   Genes: PPNIJLAK_00203 or PPNIJLAK_02851

8. Gamma glutamyl cadaverine synthase
   1,5-Diaminopentane + ATP + L-Glutamate → ADP + Gamma glutamyl cadaverine synthase + H+ + Phosphate  (cytosol)

9. Gamma glutamyl cadaverine oxidase
   Gamma glutamyl cadaverine synthase + H2O + O2 → Gamma glutamyl delta Aminopentanal + Hydrogen peroxide + Ammonium  (cytosol)
   Genes: PPNIJLAK_02231 or PPNIJLAK_02350

10. Gamma glutamyl delta aminovalerate dehydrogenase
   Gamma glutamyl delta Aminopentanal + H2O + Nicotinamide adenine dinucleotide ⇌ Gamma glutamyl gamma delta Aminovalerate acid + 2 H+ + Nicotinamide adenine dinucleotide - reduced  (cytosol)

Genes: PPNIJLAK_00203, PPNIJLAK_02851, PPNIJLAK_02231, PPNIJLAK_02350, PPNIJLAK_00842, PPNIJLAK_01102, PPNIJLAK_02236